A KEGG organism pathway
Organism: Mycobacterium tuberculosis CCDC5079 (Prokaryotes > Bacteria > Actinomycetota > Mycobacterium)
Genes are placed on KEGG's reference pathway by orthology. The organism may not use every step.

Interactions and regulation (reference wiring, genes placed by orthology)
* CCDC5079_1912 [penP] inhibits beta-Lactam antibiotics.
* beta-Lactam antibiotics inhibits CCDC5079_2001 [ftsI].
* beta-Lactam antibiotics indirectly activates CCDC5079_3396 [oppA] group (CCDC5079_3396 [oppA], CCDC5079_3395 [oppB], CCDC5079_3394 [oppC], CCDC5079_3393 [oppF]).
* beta-Lactam antibiotics activates CCDC5079_1702 [blaR1].
* CCDC5079_1702 [blaR1] inhibits CCDC5079_1703 [blaI].
* CCDC5079_1703 [blaI] represses expression of CCDC5079_1912 [penP].
* CCDC5079_3396 [oppA] group indirectly activates CCDC5079_0222 [nagZ].
* CCDC5079_0222 [nagZ] indirectly inhibits CCDC5079_1703 [blaI].

Genes
* CCDC5079_0222: putative lipoprotein [K01207; EC 3.2.1.52]
* CCDC5079_3396: periplasmic dipeptide-binding lipoprotein dppA [K15580]
* CCDC5079_3395: peptide ABC transporter transmembrane protein [K15581]
* CCDC5079_3394: dipeptide-transport integral membrane protein ABC transporter dppC [K15582]
* CCDC5079_3393: dipeptide-transport ATP-binding protein ABC transporter dppD [K10823]
* CCDC5079_1702: hypothetical protein [K02172]
* CCDC5079_1703: transcriptional regulatory protein [K02171]
* CCDC5079_1912: class A BETA-lactamase BLAC [K17836; EC 3.5.2.6]
* CCDC5079_2001: penicillin-binding membrane protein pbpB [K03587; EC 3.4.16.4]

This pathway is beta-Lactam resistance - Mycobacterium tuberculosis CCDC5079.
KEGG pathway mte01501
Class: Human Diseases > Drug resistance: antimicrobial

Modules complete in this genome
* beta-Lactam resistance, Bla system (M00627)
